AGORA2 Providencia alcalifaciens PAL 1: genome-scale metabolic model of Providencia alcalifaciens PAL 1 (version 2.01)
AGORA2 reconstructs the metabolism of human-associated microbes: drafts from KBase/ModelSEED refined with the DEMETER pipeline (Heinken et al. 2023, PMID 36658342).

The model has 1489 reactions, 1286 metabolites and 762 genes. Metabolites by compartment: cytoplasm 1054, extracellular 116, periplasm 116.
Reactions are grouped by the subsystem they have in other AGORA2 strains.

Subsystems (reactions, genes):
- Transport, periplasmatic: 253, 0
- Glycerophospholipid metabolism: 159, 27
- Exchange/demand reaction: 129, 104
- Nucleotide interconversion: 88, 55
- Fatty acid synthesis: 84, 15
- Cell wall biosynthesis: 49, 34
- Glycolysis/gluconeogenesis: 33, 30
- Lipopolysaccharide biosynthesis: 30, 22
- Glycine, serine, alanine, and threonine metabolism: 26, 27
- Fatty acid oxidation: 25, 12
- Methionine and cysteine metabolism: 25, 29
- Folate metabolism: 25, 21
- Pyruvate metabolism: 23, 32
- Ubiquinone and other terpenoid-quinone biosynthesis: 22, 15
- Citric acid cycle: 22, 27
- Pyrimidine synthesis: 22, 10
- Pentose phosphate pathway: 22, 21
- NAD metabolism: 21, 20
- Arginine and proline metabolism: 20, 16
- Valine, leucine, and isoleucine metabolism: 19, 21
- Biotin metabolism: 18, 7
- Peptide metabolism: 18, 6
- Respiration: 18, 16
- Vitamin B12 metabolism: 15, 6
- Purine synthesis: 15, 13
- Histidine metabolism: 15, 14
- Vitamin B6 metabolism: 14, 10
- Pyrimidine catabolism: 13, 10
- Tyrosine metabolism: 13, 19
- Terpenoid backbone biosynthesis: 13, 8
- Aminosugar metabolism: 12, 12
- CoA synthesis: 12, 9
- Purine catabolism: 12, 12
- Vitamin B2 metabolism: 12, 14
- Phenylalanine metabolism: 12, 21
- Tryptophan metabolism: 11, 10
- Alanine and aspartate metabolism: 10, 18
- Lysine metabolism: 10, 9
- Pentose and glucuronate interconversions: 9, 9
- Glutamate metabolism: 9, 12
- Heme synthesis: 9, 9
- Starch and sucrose metabolism: 8, 4
- Glutathione metabolism: 8, 11
- Thiamine metabolism: 8, 5
- Propanoate metabolism: 7, 8
- Urea cycle: 7, 8
- Butanoate metabolism: 6, 8
- Glyoxylate and dicarboxylate metabolism: 6, 14
- Sulfur metabolism: 6, 9
- Beta-alanine metabolism: 4, 2
- Nucleotide salvage pathway: 4, 4
- Others: 4, 3
- Cholesterol metabolism: 4, 3
- Reactions with no subsystem: 4, 0
- Fructose and mannose metabolism: 4, 3
- Unassigned: 4, 4
- Oxidative phosphorylation: 3, 3
- Nucleotide sugar metabolism: 3, 3
- tRNA Charging: 3, 3
- Nitrogen metabolism: 3, 2
- Inositol phosphate metabolism: 3, 1
- ROS detoxification: 3, 5
- Benzoate degradation: 2, 2
- Ascorbate and aldarate metabolism: 2, 2
- Galactose metabolism: 2, 2
- Histone phosphorylation: 2, 3
- Aminobenzoate degradation: 1, 1
- Phosphonate and phosphinate metabolism: 1, 1
- Transport, extracellular: 1, 0
- Tetrahydrobiopterin metabolism: 1, 1
- Miscellaneous: 1, 2
- Biosynthesis of siderophore group nonribosomal peptides: 1, 1
- Squalene and cholesterol synthesis: 1, 1
- Aminophosphonate metabolism: 1, 1
- Lipoate metabolism: 1, 1
- Selenoamino acid metabolism: 1, 1
- Steroid metabolism: 1, 1
- Drug metabolism: 1, 0